# De Novo Triacylglycerol Biosynthesis TG(18:3(9Z,12Z,15Z)/20:1(11Z)/20:3(8Z,11Z,14Z)) (SMP0067130, PW068140)

Organism: Mus musculus
Category: Metabolite Pathway / Metabolic

## Description
A triglyceride (TG, triacylglycerol, TAG, or triacylglyceride) is an ester derived from glycerol and three fatty acids. Triglycerides are the main constituents of body fat in humans and other animals, as well as vegetable fat. They are also present in the blood to enable the bidirectional transference of adipose fat and blood glucose from the liver, and are a major component of human skin oils (Wikipedia). De novo biosynthesis of triglycerides is also known as the phosphatidic acid pathway, and it is mainly associated with the liver and adipose tissue. All membrane-localized enzymes are coloured dark green in the image. First, dihydroxyacetone phosphate (or glycerone phosphate) from glycolysis is used by the cytosolic enzyme glycerol-3-phosphate dehydrogenase [NAD(+)] to synthesize sn-glycerol 3-phosphate. Second, the mitochondrial outer membrane enzyme glycerol-3-phosphate acyltransferase esterifies an acyl-group to the sn-1 position of sn-glycerol 3-phosphate to form 1-acyl-sn-glycerol 3-phosphate (lysophosphatidic acid or LPA). The next three steps are localized to the endoplasmic reticulum membrane. The enzyme 1-acyl-sn-glycerol-3-phosphate acyltransferase converts LPA into phosphatidic acid (1,2-diacyl-sn-glycerol 3-phosphate) by esterifying an acyl-group to the sn-2 position of the glycerol backbone. Next, magnesium-dependent phosphatidate phosphatase catalyzes the conversion of phosphatidic acid into diacylglycerol. Last, the enzyme diacylglycerol O-acyltransferase synthesizes triacylglycerol from diacylglycerol and a fatty acyl-CoA.

## Steps
1. NADH + Dihydroxyacetone phosphate + Hydrogen Ion => NAD + Glycerol 3-phosphate; enzyme: Glycerol-3-phosphate dehydrogenase [NAD(+)], cytoplasmic (Gpd1)
2. alpha-Linolenoyl-CoA + Glycerol 3-phosphate => Coenzyme A + LPA(18:3(9Z,12Z,15Z)/0:0); enzyme: Glycerol-3-phosphate acyltransferase 1, mitochondrial (Gpam)
3. Transport: LPA(18:3(9Z,12Z,15Z)/0:0) [Mitochondrial Outer Membrane] => LPA(18:3(9Z,12Z,15Z)/0:0) [Endoplasmic Reticulum Membrane]
4. Gondoyl-CoA + LPA(18:3(9Z,12Z,15Z)/0:0) => Coenzyme A + PA(18:3(9Z,12Z,15Z)/20:1(11Z)); enzyme: 1-acyl-sn-glycerol-3-phosphate acyltransferase beta (Agpat2)
5. PA(18:3(9Z,12Z,15Z)/20:1(11Z)) + Water => DG(18:3(9Z,12Z,15Z)/20:1(11Z)/0:0) + Phosphate; enzyme: Phosphatidate phosphatase LPIN1 (Lpin1)
6. DG(18:3(9Z,12Z,15Z)/20:1(11Z)/0:0) + Dihomo-gamma-Linolenoyl-CoA => Coenzyme A + TG(18:3(9Z,12Z,15Z)/20:1(11Z)/20:3(8Z,11Z,14Z)); enzyme: Diacylglycerol O-acyltransferase 1 (Dgat1)

## Linked pathways
Glycolysis via Dihydroxyacetone phosphate

## Proteins
Diacylglycerol O-acyltransferase 1 (Dgat1, Q9Z2A7); Glycerol-3-phosphate acyltransferase 1, mitochondrial (Gpam, Q61586); Phosphatidate phosphatase LPIN1 (Lpin1, Q91ZP3); 1-acyl-sn-glycerol-3-phosphate acyltransferase beta (Agpat2, Q8K3K7); Glycerol-3-phosphate dehydrogenase [NAD(+)], cytoplasmic (Gpd1, P13707)

## Metabolites
Coenzyme A; DG(18:3(9Z,12Z,15Z)/20:1(11Z)/0:0); Dihomo-gamma-Linolenoyl-CoA; Dihydroxyacetone phosphate; Glycerol 3-phosphate; Gondoyl-CoA; Hydrogen Ion; LPA(18:3(9Z,12Z,15Z)/0:0); NAD; NADH; PA(18:3(9Z,12Z,15Z)/20:1(11Z)); Phosphate; TG(18:3(9Z,12Z,15Z)/20:1(11Z)/20:3(8Z,11Z,14Z)); Water; alpha-Linolenoyl-CoA

## References
PMID 8944226, PMID 3027100, PMID 3755721, PMID 3015943, PMID 11792863, PMID 11138012, PMID 16141072